One subsystem of blankName (saracardoso/Metabolic_Models), a genome-scale metabolic model of Homo sapiens: 10 reactions and 13 genes.

reaction | equation | compartment | EC | gene rule | PMID
MAR00806 | globotriaosylceramide + UDP-N-acetyl-D-galactosamine => globoside + H+ + UDP | lysosome | 2.4.1.79 | B3GALNT1 | - Closed in the default model.
MAR00801 | LacCer pool + UDP-galactose => globotriaosylceramide + H+ + UDP | cytosol | 2.4.1.228 | A4GALT | - Closed in the default model.
MAR00803 | globotriaosylceramide + H2O => galactose + LacCer pool | cytosol | 3.2.1.22 | GLA | - Closed in the default model.
MAR00805 | globotriaosylceramide + UDP-N-acetyl-D-galactosamine => globoside + H+ + UDP | cytosol | 2.4.1.79 | B3GALNT1 | - Closed in the default model.
MAR00807 | globoside + H2O => globotriaosylceramide + N-acetylgalactosamine | cytosol | 3.2.1.52 | HEXB or HEXD or HEXA | -
MAR00809 | globoside + UDP-galactose => galactosylgloboside + H+ + UDP | cytosol | 2.4.1.- | B3GALT5 | - Closed in the default model.
MAR00812 | CMP-N-acetylneuraminate + galactosylgloboside => CMP + monosialylgalactosylgloboside | cytosol | 2.4.99.4 | ST3GAL1 or ST3GAL4 or ST3GAL2 | - Closed in the default model.
MAR00814 | monosialylgalactosylgloboside + UDP-N-acetyl-D-galactosamine => H+ + UDP + V3(NeuAc)2-Gb5Cer | cytosol | 2.4.99.8 | ST8SIA1 | - Closed in the default model.
MAR00810 | globoside + UDP-N-acetyl-D-galactosamine => H+ + IV3GalNAca-Gb4Cer + UDP | cytosol | 2.4.1.88 | GBGT1 | - Closed in the default model.
MAR00811 | H2O + IV3GalNAca-Gb4Cer => globoside + N-acetylgalactosamine | cytosol | 3.2.1.49 | NAGA | - Closed in the default model.

Genes: A4GALT, GLA, B3GALNT1, HEXB, HEXD, HEXA, B3GALT5, GBGT1, NAGA, ST3GAL1, ST3GAL4, ST3GAL2, ST8SIA1

Subsystem: Glycosphingolipid biosynthesis-globo series